Triacylglycerol metabolism TG(12:0/15:0/18:1(9Z)) (PW007686)

Organism: Saccharomyces cerevisiae S288C
Source: YMDB

Proteins
Diacylglycerol O-acyltransferase 1 (DGA1, YOR245C, Q08650); Probable 1-acyl-sn-glycerol-3-phosphate acyltransferase (SLC1, YDL052C, P33333); Glycerol-3-phosphate O-acyltransferase 1 (GPT1, YBL011W, P32784); Glycerol-3-phosphate O-acyltransferase 2 (GPT2, YKR067W, P36148); Lysophospholipid acyltransferase (ALE1, YOR175C, Q08548); CTP-dependent diacylglycerol kinase 1 (DGK1, YOR311C, Q12382); Sterol esterase TGL1 (TGL1, YKL140W, P34163); Lipase 2 (TGL2, YDR058C, P54857); Lipase 3 (TGL3, YMR313C, P40308); Lipase 5 (TGL5, YOR081C, Q12043); Lipase 4 (TGL4, YKR089C, P36165); Monoglyceride lipase (YJU3, YKL094W, P28321); Phosphatidic acid phosphohydrolase 1 (PAH1, YMR165C, P32567); Lysophosphatidic acid:oleoyl-CoA acyltransferase 1 (LOA1, YPR139C, Q06508)

Metabolites
Coenzyme A; CDP; Palmitic acid; Glycerol 3-phosphate; Cytidine triphosphate; Glycerol; cerotic acid; hydron; water; phosphate; PA(16:0/16:1(9Z)); DG(12:0/18:1(9Z)/0:0); LPA(12:0/0:0); MG(15:0/0:0/0:0); PA(12:0/18:1(9Z)); TG(12:0/15:0/18:1(9Z))

Reactions of these enzymes among the pathway's metabolites
1. DG(12:0/18:1(9Z)/0:0) + Cytidine triphosphate => PA(12:0/18:1(9Z)) + Hydrogen Ion + CDP; enzyme: CTP-dependent diacylglycerol kinase 1 (DGK1)
2. PA(12:0/18:1(9Z)) + Water => DG(12:0/18:1(9Z)/0:0) + Phosphate; enzyme: Phosphatidic acid phosphohydrolase 1 (PAH1)
3. DG(12:0/18:1(9Z)/0:0) + water => hydron + Palmitic acid + MG(15:0/0:0/0:0); enzyme: Lipase 3 (TGL3)
4. MG(15:0/0:0/0:0) + water => Palmitic acid + hydron + Glycerol; enzyme: Monoglyceride lipase (YJU3)